AGORA2 Staphylococcus aureus M0628: Fructose and mannose metabolism
Organism: Staphylococcus aureus M0628
6 reactions and 6 genes.

1. D-Fructose 1-Phosphate D-Glyceraldehyde-3-Phosphate-Lyase, EC 4.1.2.13
   D-Fructose 1-phosphate ⇌ Dihydroxyacetone phosphate + D-Glyceraldehyde  (cytosol)
   Genes: U5C_RS12025

2. Hexokinase (D-Mannose:ATP), EC 2.7.1.1, 2.7.1.7
   ATP + D-Mannose → ADP + H+ + D-Mannose 6-phosphate  (cytosol)

3. Mannose-6-Phosphate Isomerase, EC 5.3.1.8
   D-Mannose 6-phosphate ⇌ D-Fructose 6-phosphate  (cytosol)
   Genes: U5C_RS14555 or U5C_RS12115

4. mannitol-1-phosphate 5-dehydrogenase, EC 1.1.1.17
   D-Mannitol 1-phosphate + NAD+ ⇌ D-Fructose 6-phosphate + H+ + NADH  (cytosol)
   Genes: U5C_RS12170

5. Phosphomannomutase, EC 5.4.2.8
   D-Mannose 1-phosphate ⇌ D-Mannose 6-phosphate  (cytosol)
   Genes: U5C_RS13805

6. Hexokinase (D-Fructose:ATP), EC 2.7.1.1, 2.7.1.4
   ATP + D-Fructose → ADP + D-Fructose 6-phosphate + H+  (cytosol)
   Genes: U5C_RS11590